One subsystem of phaeogem Ectocarpus sp6 SP, a genome-scale metabolic model of Ectocarpus: 3 reactions and 7 genes.

- L-homocysteine + glycine betaine → L-methionine + N,N-dimethylglycine in the cytosol. Trimethylaminoacetate:L-homosysteine S-methyltransferase, encoded by (Ecto_sp6_S_contig7_15995_1) or (Ecto_sp6_S_contig7_15994_1) or (Ecto_sp6_S_contig7_15995_1 and Ecto_sp6_S_contig7_15994_1).
- L-serine + a tetrahydrofolate ⇌ glycine + a 5,10-methylenetetrahydrofolate + H2O in the cytosol. 5,10-Methylenetetrahydrofolate:glycine hydroxymethyltransferase, encoded by (Ecto_sp6_S_contig51_13562_1) or (Ecto_sp6_S_contig115_1691_1) or (Ecto_sp6_S_contig31_9478_1) or (Ecto_sp6_S_contig144_3795_1) or (Ecto_sp6_S_contig51_13562_1 and Ecto_sp6_S_contig115_1691_1).
- sarcosine + a tetrahydrofolate + an oxidized electron-transfer flavoprotein + H+ → glycine + a 5,10-methylenetetrahydrofolate + a reduced electron-transfer flavoprotein in the cytosol. RXN-22741, encoded by Ecto_sp6_S_contig45_12428_1.

Genes: Ecto_sp6_S_contig7_15995_1, Ecto_sp6_S_contig7_15994_1, Ecto_sp6_S_contig51_13562_1, Ecto_sp6_S_contig115_1691_1, Ecto_sp6_S_contig31_9478_1, Ecto_sp6_S_contig144_3795_1, Ecto_sp6_S_contig45_12428_1

Subsystem: glycine betaine degradation II (mammalian)